nl2_transposed_filled_constrained (YahyaFarooqi/AntiGEM): Cell wall
Organism: Bacillus subtilis subsp. subtilis str. 168
9 reactions and 13 genes.
The model file names no subsystems; reactions are grouped by the subsystem or pathway that their identifiers have in BiGG, VMH, KEGG or MetaCyc, so a group may be only a fragment of its pathway.

1. Lipoteichoic acid synthesis  n24   linked  glucose substituted
   2400 CDPglycerol + Diglucosyl 1 2 diacylglycerol + 2400 UDPglucose => 2400 CMP + 4800 H+ + Lipoteichoic acid n24 linked glucose substituted + 2400 UDP  (cytosol)

2. Lipoteichoic acid synthesis  n24   linked  N acetylglucosamine substituted
   2400 CDPglycerol + Diglucosyl 1 2 diacylglycerol + 2400 UDP-N-acetyl-D-glucosamine => 2400 CMP + 4800 H+ + Lipoteichoic acid n24 linked N acetyl D glucosamine + 2400 UDP  (cytosol)

3. Lipoteichoic acid synthesis  n24   linked  unsubstituted
   2400 CDPglycerol + Diglucosyl 1 2 diacylglycerol => 2400 CMP + 2400 H+ + Lipoteichoic acid n24 linked unsubstituted  (cytosol)

4. Lipoteichoic acid synthesis  n24   unliked  D alanine substituted
   2400 D-Alanine + 2400 ATP + 2400 CDPglycerol + Diglucosyl 1 2 diacylglycerol + 2400 H2O => 2400 AMP + 2400 CMP + 4800 H+ + Lipoteichoic acid n24 linked D alanine substituted + 2400 Diphosphate  (cytosol)
   Genes: dltA [BSU38500] and dltB [BSU38510] and dltC [BSU38520] and dltD [BSU38530]

5. Peptidoglycan subunit synthesis
   Undecaprenyl-diphospho-N-acetylmuramoyl-(N-acetylglucosamine)-L-ala-D-glu-meso-2,6-diaminopimeloyl-D-ala-D-ala => H+ + Peptidoglycan subunit of Bacillus subtilis + Undecaprenyl diphosphate  (cytosol)

6. Glycerol teichoic acid  n45   unlinked  unsubstituted
   45 CDPglycerol + UDP-N-acetyl-D-glucosamine + UDP-N-acetyl-D-mannosamine => 45 CMP + Glycerol teichoic acid n45 unlinked unsubstituted + 46 H+ + UDP + UMP  (cytosol)
   Genes: tagA [BSU35750] and tagB [BSU35760] and tagF [BSU35720] and tagG [BSU35710] and tagH [BSU35700] and tagO [BSU35530]

7. Minor teichoic acid synthesis  n30
   30 H2O + 30 UDP N acetyl D galactosamine + 30 UDPglucose => 60 H+ + Minor teichoic acid acetylgalactosamine glucose phosphate n30 + 30 UDP + 30 UMP  (cytosol)
   Genes: ggaA [BSU35690] and ggaB [BSU35680]

8. Glycerol teichoic acid  n45   unlinked  D ala substituted
   45 D-Alanine + 45 ATP + 45 CDPglycerol + 45 H2O + UDP-N-acetyl-D-glucosamine + UDP-N-acetyl-D-mannosamine => 45 AMP + 45 CMP + Glycerol teichoic acid n45 unlinked D ala substituted + 91 H+ + 45 Diphosphate + UDP + UMP  (cytosol)
   Genes: dltA [BSU38500] and dltB [BSU38510] and dltC [BSU38520] and dltD [BSU38530] and tagA [BSU35750] and tagB [BSU35760] and tagF [BSU35720] and tagG [BSU35710] and tagH [BSU35700] and tagO [BSU35530]

9. Glycerol teichoic acid  n45   unlinked  glucose substituted
   45 CDPglycerol + H2O + UDP-N-acetyl-D-glucosamine + UDP-N-acetyl-D-mannosamine + 45 UDPglucose => 45 CMP + Glycerol teichoic acid n45 unlinked glucose substituted + 91 H+ + 46 UDP + UMP  (cytosol)
   Genes: tagA [BSU35750] and tagB [BSU35760] and tagE [BSU35730] and tagF [BSU35720] and tagG [BSU35710] and tagH [BSU35700] and tagO [BSU35530]

Genes: dltA, dltB, dltC, dltD, tagA, tagB, tagF, tagG, tagH, tagO, ggaA, ggaB, tagE